Path2Models BMID000000142315: Terpenoid backbone biosynthesis
Organism: Geobacter sulfurreducens (strain DL-1 / KN400)
16 reactions and 12 genes.
The model assigns no subsystems; reactions are grouped by the KEGG pathway of their KEGG reaction, so a group may be only a fragment of its pathway. Arrows are two-way because the pipeline did not curate directions.

1. 1-Deoxy-D-xylulose-5-phosphate pyruvate-lyase (carboxylating) (MNXR1819_i), EC 2.2.1.7
   H(+) + pyruvate + D-glyceraldehyde 3-phosphate <-> CO(2) + 1-deoxy-D-xylulose 5-phosphate(2-)  (intracellular)
   Genes: KN400_0660 or KN400_1787

2. 1-Deoxy-D-xylulose-5-phosphate isomeroreductase (MNXR1818_i), EC 1.1.1.267
   H(+) + NADPH + 1-deoxy-D-xylulose 5-phosphate(2-) <-> 2-C-methyl-D-erythritol 4-phosphate(2-) + NADP(+)  (intracellular)
   Genes: KN400_1941

3. CTP: 2-C-Methyl-D-erythritol 4-phosphate cytidylyltransferase (MNXR3483_i), EC 2.7.7.60
   H(+) + diphosphate(3-) + 4-CDP-2-C-methyl-D-erythritol(2-) <-> H(+) + 2-C-methyl-D-erythritol 4-phosphate(2-) + CTP(3-)  (intracellular)
   Genes: KN400_3312

4. dimethyallyl diphosphate:NADP+ oxidoreductase (MNXR57608_i), EC 1.17.1.2
   Dimethylallyl diphosphate + H2O + NADP(+) <-> H(+) + NADPH + 1-hydroxy-2-methyl-2-(E)-butenyl 4-diphosphate  (intracellular)
   Genes: KN400_2542

5. (E)-4-hydroxy-3-methylbut-2-en-1-yl-diphosphate:oxidized ferredoxin oxidoreductase (hydrating) (MNXR57061_i), EC 1.17.7.1
   H(+) + 2-C-methyl-D-erythritol 2,4-cyclic diphosphate(2-) + 2 reduced ferredoxin <-> 2 oxidized ferredoxin + H2O + 1-hydroxy-2-methyl-2-(E)-butenyl 4-diphosphate  (intracellular)
   Genes: KN400_1486

6. R08210 (MNXR55241_i), EC 1.17.1.2
   Dimethylallyl diphosphate + H2O + NAD(+) <-> H(+) + NADH(2-) + 1-hydroxy-2-methyl-2-(E)-butenyl 4-diphosphate  (intracellular)
   Genes: KN400_2542

7. isopentenyl-diphosphate:NAD(P)+ oxidoreductase (MNXR57060_i), EC 1.17.1.2
   H2O + NADP(+) + Isopentenyl diphosphate <-> H(+) + NADPH + 1-hydroxy-2-methyl-2-(E)-butenyl 4-diphosphate  (intracellular)
   Genes: KN400_2542

8. isopentenyl-diphosphate:NAD+ oxidoreductase (MNXR55660_i), EC 1.17.1.2
   H2O + NAD(+) + Isopentenyl diphosphate <-> H(+) + NADH(2-) + 1-hydroxy-2-methyl-2-(E)-butenyl 4-diphosphate  (intracellular)
   Genes: KN400_2542

9. ATP:4-(Cytidine 5'-diphospho)-2-C-methyl-D-erythritol 2-phosphotransferase (MNXR1102_i), EC 2.7.1.148
   H(+) + 4-CDP-2-C-methyl-D-erythritol 2-phosphate + ADP <-> 4-CDP-2-C-methyl-D-erythritol(2-) + ATP  (intracellular)
   Genes: KN400_0636

10. 2-Phospho-4-(cytidine 5'-diphospho)-2-C-methyl-D-erythritol CMP-lyase (cyclizing) (MNXR3474_i), EC 4.6.1.12
   4-CDP-2-C-methyl-D-erythritol 2-phosphate <-> 2-C-methyl-D-erythritol 2,4-cyclic diphosphate(2-) + CMP  (intracellular)
   Genes: KN400_3311

11. GPPSYN-RXN (MNXR55238_i), EC 2.5.1.1, 2.5.1.10, 2.5.1.29
   Dimethylallyl diphosphate + Isopentenyl diphosphate <-> Geranyl diphosphate + diphosphate(3-)  (intracellular)
   Genes: KN400_1788

12. Geranyl-diphosphate:isopentenyl-diphosphate geranyltrans-transferase (MNXR55607_i), EC 2.5.1.1, 2.5.1.10, 2.5.1.29
   Geranyl diphosphate + Isopentenyl diphosphate <-> diphosphate(3-) + Farnesyl diphosphate  (intracellular)
   Genes: KN400_1788

13. (2E,6E)-farnesyl-diphosphate:isopentenyl-diphosphate cistransferase (adding 8 isopentenyl units) (MNXR55990_i), EC 2.5.1.31
   Farnesyl diphosphate + 8 Isopentenyl diphosphate <-> 8 diphosphate(3-) + Undecaprenyl diphosphate  (intracellular)
   Genes: KN400_1943

14. trans,trans-Farnesyl-diphosphate:isopentenyl-diphosphate farnesyltranstransferase (MNXR55435_i), EC 2.5.1.29
   Farnesyl diphosphate + Isopentenyl diphosphate <-> diphosphate(3-) + Geranylgeranyl diphosphate  (intracellular)
   Genes: KN400_1788

15. (2E,6E)-farnesyl-diphosphate:isopentenyl-diphosphate farnesyltranstransferase (adding 5 isopentenyl units) (MNXR55805_i), EC 2.5.1.90
   Farnesyl diphosphate + 5 Isopentenyl diphosphate <-> 5 diphosphate(3-) + all-trans-Octaprenyl diphosphate  (intracellular)
   Genes: KN400_1291

16. CAAX protease (MNXR61243_i), EC 3.4.22.-, 3.4.24.84
   H2O + S-Farnesyl protein <-> a peptide + Protein C-terminal S-farnesyl-L-cysteine  (intracellular)
   Genes: KN400_0286

Genes: KN400_0660, KN400_1787, KN400_1941, KN400_3312, KN400_0636, KN400_3311, KN400_1486, KN400_2542, KN400_1788, KN400_1943, KN400_1291, KN400_0286